Anthocyanin biosynthesis in Lactobacillus gasseri
Subsystem of Lactobacillus gasseri strain 497_LGAS (Tjmoutinho/Lactobacillus), a genome-scale metabolic model of Lactobacillus gasseri. It holds 6 reactions and 1 gene.
The model file names no subsystems; reactions are grouped by the subsystem or pathway that their identifiers have in BiGG, VMH, KEGG or MetaCyc, so a group may be only a fragment of its pathway.

1. hydroxycinnamoyl-CoA:anthocyanidin 3,5-diglucoside 5-O-glucoside-6'''-O-hydroxycinnamoyltransferase (rxn07670_c), EC 2.3.1.153
   4-Coumaroyl-CoA + Pelargonin <=> CoA + Pelargonidin 3-O-beta-D-glucoside 5-O-(6-coumaroyl-beta-D-glucoside)  (cytosol)
   Genes: 1596__SBML_DOTSBML_DOT__peg.378

2. hydroxycinnamoyl-CoA:anthocyanidin 3,5-diglucoside 5-O-glucoside-6'''-O-hydroxycinnamoyltransferase (rxn07721_c), EC 2.3.1.153
   Caffeoyl-CoA + Cyanin <=> CoA + Cyanidin 3-glucoside 5-caffeoylglucoside  (cytosol)
   Genes: 1596__SBML_DOTSBML_DOT__peg.378

3. hydroxycinnamoyl-CoA:anthocyanidin 3,5-diglucoside 5-O-glucoside-6'''-O-hydroxycinnamoyltransferase (rxn07734_c), EC 2.3.1.153
   Caffeoyl-CoA + Delphin <=> CoA + Delphinidin 3-glucoside 5-caffoyl-glucoside  (cytosol)
   Genes: 1596__SBML_DOTSBML_DOT__peg.378

4. hydroxycinnamoyl-CoA:anthocyanidin 3,5-diglucoside 5-O-glucoside-6'''-O-hydroxycinnamoyltransferase (rxn07673_c), EC 2.3.1.153
   4-Coumaroyl-CoA + Delphin <=> CoA + Delphinidin 3-O-beta-D-glucoside 5-O-(6-coumaroyl-beta-D-glucoside)  (cytosol)
   Genes: 1596__SBML_DOTSBML_DOT__peg.378

5. hydroxycinnamoyl-CoA:anthocyanidin 3,5-diglucoside 5-O-glucoside-6'''-O-hydroxycinnamoyltransferase (rxn07720_c), EC 2.3.1.153
   Caffeoyl-CoA + Pelargonin <=> CoA + Pelargonidin 3-glucoside 5-caffeoylglucoside  (cytosol)
   Genes: 1596__SBML_DOTSBML_DOT__peg.378

6. hydroxycinnamoyl-CoA:anthocyanidin 3,5-diglucoside 5-O-glucoside-6'''-O-hydroxycinnamoyltransferase (rxn07672_c), EC 2.3.1.153
   4-Coumaroyl-CoA + Cyanin <=> CoA + Cyanidin 3-O-beta-D-glucoside 5-O-(6-coumaroyl-beta-D-glucoside)  (cytosol)
   Genes: 1596__SBML_DOTSBML_DOT__peg.378